One subsystem of AGORA 1.03 Lysinibacillus fusiformis ZB2, a genome-scale metabolic model of Lysinibacillus fusiformis ZB2: 10 reactions and 9 genes.

1. 5aizc decarboxylase
   5-amino-1-(5-phospho-D-ribosyl)imidazole-4-carboxylate + H+ => 5-amino-1-(5-phospho-D-ribosyl)imidazole + CO2  (cytosol)
   Genes: ((g.25748.CDS.3966) and (g.25748.CDS.4276)) or ((g.25748.CDS.3966)) or ((g.25748.CDS.4276))

2. adenosine hydrolase, EC 3.2.2.1, 3.2.2.7, 3.2.2.8
   Adenosine + H2O => Adenine + D-ribose  (cytosol)
   Genes: g.25748.CDS.1970

3. Purine-Nucleoside Phosphorylase (Deoxyadenosine), EC 2.4.2.1
   2-deoxyadenosine + phosphate <=> 2-Deoxy-D-ribose 1-phosphate + Adenine  (cytosol)
   Genes: g.25748.CDS.1460 or g.25748.CDS.956

4. Purine-Nucleoside Phosphorylase (Deoxyguanosine), EC 2.4.2.1, 2.4.2.4
   Deoxyguanosine + phosphate <=> 2-Deoxy-D-ribose 1-phosphate + Guanine  (cytosol)
   Genes: g.25748.CDS.956 or g.25748.CDS.1460

5. Purine-Nucleoside Phosphorylase (Deoxyinosine), EC 2.4.2.1, 2.4.2.4
   Deoxyinosine + phosphate <=> 2-Deoxy-D-ribose 1-phosphate + Hypoxanthine  (cytosol)
   Genes: g.25748.CDS.956 or g.25748.CDS.1460

6. Purine-Nucleoside Phosphorylase (Inosine), EC 2.4.2.1, 2.4.2.15
   Inosine + phosphate <=> Hypoxanthine + alpha-D-Ribose 1-phosphate  (cytosol)
   Genes: g.25748.CDS.956 or g.25748.CDS.1460

7. Purine-Nucleoside Phosphorylase (Guanosine), EC 2.4.2.1, 2.4.2.15
   Guanosine + phosphate <=> Guanine + alpha-D-Ribose 1-phosphate  (cytosol)
   Genes: g.25748.CDS.1460 or g.25748.CDS.956

8. Guanine Deaminase, EC 3.5.4.3
   Guanine + H2O + H+ => Ammonium + Xanthine  (cytosol)
   Genes: g.25748.CDS.1913

9. xanthine phosphoribosyltransferase, EC 2.4.2.22, 2.4.2.8
   5-Phospho-alpha-D-ribose 1-diphosphate + Xanthine => Diphosphate + Xanthosine 5-phosphate  (cytosol)
   Genes: ((g.25748.CDS.3662)) or ((g.25748.CDS.3107))

10. 5-Nucleotidase (IMP), EC 3.1.3.5, 3.1.3.99
   H2O + IMP => Inosine + phosphate  (cytosol)
   Genes: g.25748.CDS.1857

Genes: g.25748.CDS.3966, g.25748.CDS.4276, g.25748.CDS.1970, g.25748.CDS.1913, g.25748.CDS.1857, g.25748.CDS.1460, g.25748.CDS.956, g.25748.CDS.3662, g.25748.CDS.3107

Subsystem: Purine catabolism